L-methionine biosynthesis I in Populus trichocarpa
Subsystem of Populus_trichocarpa_SEED_model (dengxiao01/model_contorl), a genome-scale metabolic model of Populus trichocarpa. It holds 3 reactions and 3 genes.
The model file names no subsystems; reactions are grouped by the subsystem or pathway that their identifiers have in BiGG, VMH, KEGG or MetaCyc, so a group may be only a fragment of its pathway.

1. tetrahydropteroyltriglutamate methyltransferase, EC 2.1.1.14
   Homocysteine + 5-Methyltetrahydropteroyltri-L-glutamate <-> L-Methionine + H4PteGlu3  (cytosol_0)
   Genes: Potri.T070100.1 or Potri.013G061800.1 or Potri.004G190900.1

2. tetrahydropteroyltriglutamate methyltransferase d0, EC 2.1.1.14
   Homocysteine + 5-Methyltetrahydropteroyltri-L-glutamate <-> L-Methionine + H4PteGlu3  (stroma_0)
   Genes: Potri.T070100.1 or Potri.013G061800.1 or Potri.004G190900.1

3. tetrahydropteroyltriglutamate methyltransferase x0, EC 2.1.1.14
   Homocysteine + 5-Methyltetrahydropteroyltri-L-glutamate <-> L-Methionine + H4PteGlu3  (peroxisome_0)
   Genes: Potri.T070100.1 or Potri.013G061800.1 or Potri.004G190900.1